AGORA2 Streptococcus agalactiae STIR CD 26: Inositol phosphate metabolism
Organism: Streptococcus agalactiae STIR CD 26
6 reactions and 5 genes.

reaction | equation | compartment | EC | gene rule | PMID
HMR_6568: ATP:1D-Myo-Inositol-1, 3, 4, 6-Tetrakisphosphate 5-Phosphotransferase | ATP + myo-inositol 1,3,4,6-tetrakisphosphate(8-) -> ADP + proton + myo-inositol 1,3,4,5,6-pentakisphosphate(10-) | cytosol | 2.7.1.140 | WP_000604245.1 or SAG0130_RS118695 | -
MINOHPPH: myo-Inositol-hexakisphosphate 6-phosphohydrolase | Water + myo-inositol hexakisphosphate(12-) <-> myo-inositol 1,3,4,5,6-pentakisphosphate(10-) + hydrogenphosphate | cytosol | - | SAG0130_RS117850 | -
MI1PP: Myo-Inositol 1-Phosphatase | Water + 1D-myo-inositol 1-phosphate(2-) -> myo-inositol + hydrogenphosphate | cytosol | 3.1.3.25 | SAG0130_RS112340 | -
MI3PP: Myo-Inositol 3-Phosphatase | Water + 1D-myo-inositol 3-phosphate(2-) -> myo-inositol + hydrogenphosphate | cytosol | 3.1.3.25 | SAG0130_RS112340 | -
MI4PP: Myo-Inositol 4-Phosphatase | Water + 1D-myo-inositol 4-phosphate(2-) -> myo-inositol + hydrogenphosphate | cytosol | 3.1.3.25 | SAG0130_RS112340 | -
PMIPPT: ATP:1-phosphatidyl-1D-myo-inositol-4-phosphate 5-phosphotransferase | ATP + 1-phosphatidyl-1D-myo-inositol 4-phosphate(3-) <-> ADP + proton + phosphatidylinositol 4,5-bisphosphate | cytosol | - | QOR44_RS03075 | -

Genes: WP_000604245.1, SAG0130_RS118695, SAG0130_RS112340, SAG0130_RS117850, QOR44_RS03075